O-Antigen Building Blocks Biosynthesis (PW509667)

Organism: Sulfolobus solfataricus P2
Category: Metabolic
Propagated by homology from PW002089

Summary
Lipopolysaccharide (LPS) is a major component of outer membrane which is consisted of lipid A-core (oligosaccharide) on both inner and outer region and O-antigen (known as distal repeating unit with four sugars: N-acetylglucosamine, glucose, rhamnose and galactose). O-antigen is part of three domains of LPS, which is attached to lipid A-core; however, O-antigen and lipid A-core are synthesized separately. In this pathway, synthesis of three of O-antigen sugars is demonstrated. UDP-α-D-galactose is converted to UDP-D-Galacto-1,4-furanose by facilitation of UDP-galactopyranose mutase. dTTP glucose-1-phosphate is derivatized to dTDP-rhamnose. Fructose-6-phosphate gains an amino group, incorporates an acetate moiety and then acquires a nucleoside diphosphate resulting in UDP-N-acetyl-D-glucosamine.